Pyruvate metabolism in Lactobacillus brevis KB290
Subsystem of Path2Models BMID000000142807, a genome-scale metabolic model of Lactobacillus brevis KB290. It holds 23 reactions and 24 genes.
The model assigns no subsystems; reactions are grouped by the KEGG pathway of their KEGG reaction, so a group may be only a fragment of its pathway. Arrows are two-way because the pipeline did not curate directions.

1. (S)-malate hydro-lyase (fumarate-forming), EC 4.2.1.2
   H2O + fumarate(2-) <=> (S)-malate  (intracellular)
   Genes: LVISKB_0726

2. (S)-malate:NAD+ oxidoreductase (decarboxylating), EC 1.1.1.38, 1.1.1.39, 1.1.1.40, 4.1.1.3
   NAD(+) + (S)-malate <=> NADH(2-) + CO(2) + pyruvate  (intracellular)
   Genes: LVISKB_2276

3. pyruvate:thiamin diphosphate acetaldehydetransferase (decarboxylating), EC 1.2.4.1, 2.2.1.6, 4.1.1.1
   H(+) + H(+) + pyruvate + Thiamine diphosphate <=> CO(2) + 2-Hydroxyethyl-ThPP  (intracellular)
   Genes: LVISKB_1354 or LVISKB_1355 or LVISKB_0496 or LVISKB_1352 or LVISKB_1353

4. R03270, EC 1.2.4.1
   H(+) + [Dihydrolipoyllysine-residue acetyltransferase] S-acetyldihydrolipoyllysine + Thiamine diphosphate <=> 2-Hydroxyethyl-ThPP + Enzyme N6-(lipoyl)lysine  (intracellular)
   Genes: LVISKB_1354 or LVISKB_1355 or LVISKB_1352 or LVISKB_1353

5. enzyme N6-(dihydrolipoyl)lysine:NAD+ oxidoreductase, EC 1.8.1.4
   H(+) + NADH(2-) + Enzyme N6-(lipoyl)lysine <=> dihydrolipoylprotein + NAD(+)  (intracellular)
   Genes: LVISKB_1352 or LVISKB_1353 or LVISKB_1354 or LVISKB_1355

6. acetyl-CoA:enzyme N6-(dihydrolipoyl)lysine S-acetyltransferase, EC 2.3.1.12
   dihydrolipoylprotein + acetyl-CoA(4-) <=> CoA + [Dihydrolipoyllysine-residue acetyltransferase] S-acetyldihydrolipoyllysine  (intracellular)
   Genes: LVISKB_1353 or LVISKB_1352 or LVISKB_1354 or LVISKB_1355

7. (S)-Lactate:NAD+ oxidoreductase, EC 1.1.1.27
   H(+) + NADH(2-) + pyruvate <=> (S)-lactate + NAD(+)  (intracellular)
   Genes: LVISKB_0531

8. (S)-Lactate:ferricytochrome-c 2-oxidoreductase, EC 1.1.2.3
   2 H(+) + pyruvate + 2 ferrocytochrome c <=> (S)-lactate + 2 ferricytochrome c  (intracellular)
   Genes: LVISKB_0531

9. (S)-Lactate:oxaloacetate oxidoreductase, EC 1.1.99.7
   pyruvate + (S)-malate <=> (S)-lactate + oxaloacetate  (intracellular)
   Genes: LVISKB_0531

10. acetaldehyde:NAD+ oxidoreductase (CoA-acetylating), EC 1.2.1.10
   H(+) + NADH(2-) + acetyl-CoA(4-) <=> CoA + acetaldehyde + NAD(+)  (intracellular)
   Genes: LVISKB_0118

11. (R)-Lactate:NAD+ oxidoreductase, EC 1.1.1.28
   H(+) + NADH(2-) + pyruvate <=> (R)-lactate + NAD(+)  (intracellular)
   Genes: LVISKB_0201 or LVISKB_1295

12. Pyruvate:oxygen 2-oxidoreductase (phosphorylating), EC 1.2.3.3
   H(+) + pyruvate + dioxygen + phosphate <=> CO(2) + hydrogen peroxide + acetyl phosphate(2-)  (intracellular)
   Genes: LVISKB_0319

13. acetyl-CoA:phosphate acetyltransferase, EC 2.3.1.8
   CoA + acetyl phosphate(2-) <=> acetyl-CoA(4-) + phosphate  (intracellular)
   Genes: LVISKB_0685

14. Acetyl-CoA:acetyl-CoA C-acetyltransferase, EC 2.3.1.16, 2.3.1.9
   CoA + acetoacetyl-CoA(4-) <=> 2 acetyl-CoA(4-)  (intracellular)
   Genes: LVISKB_2289

15. Acetyl-CoA:carbon-dioxide ligase (ADP-forming), EC 6.4.1.2
   H(+) + malonyl-CoA(5-) + ADP + phosphate <=> acetyl-CoA(4-) + ATP + bicarbonate  (intracellular)
   Genes: LVISKB_1041 or LVISKB_1043 or LVISKB_1044 or LVISKB_1045

16. Acetyl-CoA:formate C-acetyltransferase, EC 1.97.1.4, 2.3.1.54
   CoA + pyruvate <=> acetyl-CoA(4-) + formate  (intracellular)
   Genes: LVISKB_1352 or LVISKB_1353 or LVISKB_1354 or LVISKB_1355

17. pyruvate:ferredoxin 2-oxidoreductase (CoA-acetylating), EC 1.2.7.-, 1.2.7.1
   H(+) + CO(2) + reduced ferredoxin + acetyl-CoA(4-) <=> CoA + oxidized ferredoxin + pyruvate  (intracellular)
   Genes: LVISKB_1352 or LVISKB_1353 or LVISKB_1354 or LVISKB_1355

18. ATP:pyruvate 2-O-phosphotransferase, EC 2.7.1.40
   pyruvate + ATP <=> H(+) + ADP + phosphoenolpyruvate  (intracellular)
   Genes: LVISKB_1215 or LVISKB_1311

19. NTP:pyruvate O2-phosphotransferase, EC 2.7.1.40
   pyruvate + ribonucleoside triphosphate <=> ribonucleoside diphosphate + phosphoenolpyruvate  (intracellular)
   Genes: LVISKB_1215

20. ATP:pyruvate,water phosphotransferase, EC 2.7.9.2
   H2O + pyruvate + ATP <=> 2 H(+) + AMP + phosphoenolpyruvate + phosphate  (intracellular)
   Genes: LVISKB_1215

21. ATP:acetate phosphotransferase, EC 2.7.2.1, 2.7.2.15
   acetyl phosphate(2-) + ADP <=> acetate + ATP  (intracellular)
   Genes: LVISKB_0127 or LVISKB_0878 or LVISKB_1532

22. Acetyl phosphate phosphohydrolase, EC 3.6.1.7
   H2O + acetyl phosphate(2-) <=> H(+) + acetate + phosphate  (intracellular)
   Genes: LVISKB_0957

23. diphosphate:acetate phosphotransferase, EC 2.7.2.12
   acetyl phosphate(2-) + phosphate <=> diphosphate(3-) + acetate  (intracellular)
   Genes: LVISKB_0127 or LVISKB_0878 or LVISKB_1532

Genes: LVISKB_1354, LVISKB_1355, LVISKB_0496, LVISKB_1352, LVISKB_1353, LVISKB_0531, LVISKB_1215, LVISKB_1311, LVISKB_0726, LVISKB_2289, LVISKB_0118, LVISKB_0685, LVISKB_0127, LVISKB_0878, LVISKB_1532, LVISKB_0201, LVISKB_1295, LVISKB_2276, LVISKB_0319, LVISKB_1041, LVISKB_1043, LVISKB_1044, LVISKB_1045, LVISKB_0957